One subsystem of mergedModel (LewisLabUCSD/celegans_reconciliation), a genome-scale metabolic model of Caenorhabditis elegans: 6 reactions and 10 genes.

1. protein xylosyltransferase
   UDP-D-xylose + core protein L-serine => UDP + O-beta-D-xylosyl-[core protein]  (cytosol)
   Genes: sqv-6 [WBGene00005024]
   Note: Synonyms: UDP-D-xylose:core protein beta-D-xylosyltransferase, UDP-D-xylose:core protein                              xylosyltransferase, UDP-D-xylose:proteoglycan core protein beta-D-xylosyltransferase, UDP-xylose-core                              protein beta-D-xylosyltransferase, uridine diphosphoxylose-core protein beta-xylosyltransferase, uridine                          diphosphoxylose-protein xylosyltransferase
proteins: Y50D4C.4
citations:

2. xylosylprotein 4-β-galactosyltransferase
   UDPgalactose + O-beta-D-xylosyl-[core protein] => H+ + UDP + Beta-D-galactosyl-(1->4)-beta-D-xylosyl-[core protein]  (cytosol)
   Genes: sqv-3 [WBGene00005021]
   Note: Synonyms: UDP-D-galactose:D-xylose galactosyltransferase, UDP-D-galactose:xylose                          galactosyltransferase, galactosyltransferase I, uridine diphosphogalactose-xylose galactosyltransferase
proteins: R10E11.4
citations:

3. galactosylxylosylprotein 3-β-galactosyltransferase
   UDPgalactose + Beta-D-galactosyl-(1->4)-beta-D-xylosyl-[core protein] => UDP + Beta-D-galactosyl-(1->3)-beta-D-galactosyl-(1->4)-beta-D-xylosyl-[core protein]  (cytosol)
   Genes: sqv-2 [WBGene00005020]
   Note: Synonyms: galactosyltransferase II, uridine diphosphogalactose-galactosylxylose galactosyltransferase
proteins: Y110A2AL.14
citations:

4. galactosylgalactosylxylosylprotein 3-β-glucuronosyltransferase
   UDP-D-glucuronate + Beta-D-galactosyl-(1->3)-beta-D-galactosyl-(1->4)-beta-D-xylosyl-[core protein] => UDP + Beta-D-glucuronosyl-(1->3)-beta-D-galactosyl-(1->3)-beta-D-galactosyl-(1->4)-beta-D-xylosyl-[core protein]  (cytosol)
   Genes: (glct-6 [WBGene00019546]) or (sqv-8 [WBGene00005026]) or (glct-5 [WBGene00008293]) or (glct-2 [WBGene00008479]) or (glct-3 [WBGene00011781]) or (glct-1 [WBGene00011650]) or (glct-4 [WBGene00008160])
   Note: Synonyms: Glucuronosyltransferase I
proteins: W07G9.2, ZK1307.5, C54C8.5, E03H4.12, T15D6.7, T09E11.1, C47F8.4
citations:

5. galactosylgalactosylxylosylprotein 3-β-glucuronosyltransferase
   UDP-D-glucuronate + Beta-D-galactosyl-(1->3)-beta-D-galactosyl-(1->4)-beta-D-xylosyl-[core protein] => UDP + Beta-D-glucuronosyl-(1->3)-beta-D-galactosyl-(1->3)-beta-D-galactosyl-(1->4)-beta-D-xylosyl-[core protein]  (mitochondrion)
   Genes: glct-6 [WBGene00019546]
   Note: Synonyms: Glucuronosyltransferase I
proteins: W07G9.2
citations:

6. galactosylgalactosylxylosylprotein 3-β-glucuronosyltransferase
   UDP-D-glucuronate + Beta-D-galactosyl-(1->3)-beta-D-galactosyl-(1->4)-beta-D-xylosyl-[core protein] => UDP + Beta-D-glucuronosyl-(1->3)-beta-D-galactosyl-(1->3)-beta-D-galactosyl-(1->4)-beta-D-xylosyl-[core protein]  (nucleus)
   Genes: glct-3 [WBGene00011781]
   Note: Synonyms: Glucuronosyltransferase I
proteins: T15D6.7
citations:

Subsystem: glycoaminoglycan-protein linkage region biosynthesis